Lactobacillus hominis DSM 23910 = CRBIP 24.179 (Tjmoutinho/Lactobacillus), a genome-scale metabolic model of Lactobacillus hominis DSM 23910 = CRBIP 24.179: subsystems with one or two reactions
The model file names no subsystems; reactions are grouped by the subsystem or pathway that their identifiers have in BiGG, VMH, KEGG or MetaCyc, so a group may be only a fragment of its pathway.

Limonene and pinene degradation
1. trans-2-Methyl-5-isopropylhexa-2,5-dienal dehydrogenase, EC 1.2.1.-
   H2O + NAD + trans-2-Methyl-5-isopropylhexa-2,5-dienal ⇌ NADH + 2 H+ + trans-2-Methyl-5-isopropylhexa-2,5-dienoic acid  (cytosol)
   Genes: 1423758_._3_._peg_._159
2. cis-2-Methyl-5-isopropylhexa-2,5-dienal dehydrogenase, EC 1.2.1.-
   H2O + NAD + cis-2-Methyl-5-isopropylhexa-2,5-dienal ⇌ NADH + 2 H+ + cis-2-Methyl-5-isopropylhexa-2,5-dienoic acid  (cytosol)
   Genes: 1423758_._3_._peg_._159

Methane metabolism
1. ATP:D-fructose-6-phosphate 1-phosphotransferase, EC 2.7.1.11
   ATP + D-fructose-6-phosphate ⇌ ADP + H+ + D-fructose-1,6-bisphosphate  (cytosol)
   Genes: 1423758_._3_._peg_._102 or (1423758_._3_._peg_._1850 or 1423758_._3_._peg_._1851)
2. D-fructose-1,6-bisphosphate D-glyceraldehyde-3-phosphate-lyase (glycerone-phosphate-forming), EC 4.1.2.13
   D-fructose-1,6-bisphosphate ⇌ Glycerone-phosphate + Glyceraldehyde3-phosphate  (cytosol)
   Genes: 1423758_._3_._peg_._1046

(aminomethyl)phosphonate degradation
1. diphosphate phosphohydrolase, EC 3.6.1.1
   H2O + PPi → 2 Phosphate + H+  (cytosol)
   Genes: 1423758_._3_._peg_._1677

beta-Alanine metabolism
1. N-Acetyl-beta-alanine amidohydrolase, EC 3.5.1.21
   H2O + N-Acetyl-beta-alanine ⇌ Acetate + beta-Alanine  (cytosol)
   Genes: 1423758_._3_._peg_._637

Phosphonate and phosphinate metabolism
1. CTP:ethanolamine-phosphate cytidylyltransferase, EC 2.7.7.14
   CTP + Ciliatine ⇌ PPi + H+ + CMPciliatine  (cytosol)
   Genes: 1423758_._3_._peg_._1010

Ascorbate and aldarate metabolism
1. galactarate hydro-lyase (5-dehydro-4-deoxy-D-glucarate-forming), EC 4.2.1.42
   D-Mucic acid → H2O + 5-Dehydro-4-deoxy-D-glucarate  (cytosol)
   Genes: 1423758_._3_._peg_._821
2. rxn07493, EC 2.7.7.-, 2.7.7.69
   Phosphate + H+ + GDP-L-galactose ⇌ GDP + L-Galactose 1-phosphate  (cytosol)
   Genes: 1423758_._3_._peg_._86

Taurine and hypotaurine metabolism
1. ATP:acetate phosphotransferase, EC 2.7.2.1, 2.7.2.15
   ATP + Acetate ⇌ ADP + Acetylphosphate  (cytosol)
   Genes: 1423758_._3_._peg_._402
2. acetyl-CoA:phosphate acetyltransferase, EC 2.3.1.8
   Phosphate + Acetyl-CoA ⇌ CoA + Acetylphosphate  (cytosol)
   Genes: 1423758_._3_._peg_._428

pyruvate fermentation to opines
1. N-(D-1-carboxyethyl)-beta-alanine:NAD+ oxidoreductase (beta-alanine-forming), EC 1.5.1.26
   H2O + NAD + beta-Alanopine ⇌ NADH + Pyruvate + H+ + beta-Alanine  (cytosol)
   Genes: 1423758_._3_._peg_._182

Phenylalanine metabolism
1. acetaldehyde:NAD+ oxidoreductase (CoA-acetylating), EC 1.2.1.10
   NAD + CoA + Acetaldehyde ⇌ NADH + Acetyl-CoA + H+  (cytosol)
   Genes: 1423758_._3_._peg_._662
2. L-phenylalanine carboxy-lyase (phenylethylamine-forming), EC 4.1.1.28, 4.1.1.53
   L-Phenylalanine + H+ → CO2 + Phenethylamine  (cytosol)
   Genes: 1423758_._3_._peg_._952

L-proline biosynthesis II (from arginine)
1. L-Citrulline N5-carbamoyldihydrolase, EC 3.5.1.20
   H2O + 2 H+ + Citrulline ⇌ CO2 + NH3 + Ornithine  (cytosol)
   Genes: 1423758_._3_._peg_._1779 or 1423758_._3_._peg_._929

poly(ribitol phosphate) wall teichoic acid biosynthesis I (B. subtilis)
1. UDP-N-acetyl-D-mannosamine:N-acetyl-beta-D-glucosaminyldiphosphoundecaprenol beta-1,4-N-acetylmannosaminyltransferase, EC 2.4.1.187
   UDP-N-acetyl-D-mannosamine + Undecaprenyl diphospho N-acetyl-glucosamine ⇌ UDP + N-Acetyl-beta-D-mannosaminyl-1,4-N-acetyl-D- glucosaminyldiphosphoundecaprenol  (cytosol)
   Genes: 1423758_._3_._peg_._1904

fructan biosynthesis
1. sucrose:sucrose 1'-beta-D-fructosyltransferase, EC 2.4.1.99
   2 Sucrose ⇌ D-Glucose + 1F-beta-D-Fructosylsucrose  (cytosol)
   Genes: 1423758_._3_._peg_._1900

glycerol degradation I
1. glycerol transport in/out via diffusion reversible
   Glycerol [cytosol] ⇌ Glycerol [extracellular]
   Genes: 1423758_._3_._peg_._1863

citrate lyase activation
1. ATP:3'-dephospho-CoA 5-triphosphoribosyltransferase, EC 2.4.2.52, 2.7.8.25
   ATP + Dephospho-CoA ⇌ Adenine + 2'-(5''-triphosphoribosyl)-3'-dephospho-CoA  (cytosol)
   Genes: 1423758_._3_._peg_._378

Clavulanic acid biosynthesis
1. rxn03762, EC 2.5.1.66
   L-Arginine + Glyceraldehyde3-phosphate ⇌ Phosphate + H+ + L-N2-(2-Carboxyethyl)arginine  (cytosol)
   Genes: 1423758_._3_._peg_._1277

Carbon fixation in photosynthetic organisms
1. Sedoheptulose 1,7-bisphosphate D-glyceraldehyde-3-phosphate-lyase, EC 4.1.2.-, 4.1.2.13
   Sedoheptulose 1,7-bisphosphate ⇌ Glycerone-phosphate + D-Erythrose4-phosphate  (cytosol)
   Genes: 1423758_._3_._peg_._1046
2. D-fructose-6-phosphate D-erythrose-4-phosphate-lyase (adding phosphate; acetyl-phosphate-forming), EC 4.1.2.22
   Phosphate + D-fructose-6-phosphate → H2O + Acetylphosphate + D-Erythrose4-phosphate  (cytosol)
   Genes: 1423758_._3_._peg_._609

Ether lipid metabolism
1. rxn07261, EC 2.7.8.1
   CMP + 2 H+ + Plasmenylethanolamine ⇌ CDPethanolamine + 1-Alkenyl-2-acylglycerol  (cytosol)
   Genes: 1423758_._3_._peg_._337
2. CDPethanolamine:1-alkyl-2-acylglycerol ethanolaminephosphotransferase, EC 2.7.8.1
   CDPethanolamine + 1-Alkyl-2-acylglycerol ⇌ CMP + 2 H+ + 1-Alkyl-2-acylglycerophosphoethanolamine  (cytosol)
   Genes: 1423758_._3_._peg_._337

succinoglycan biosynthesis
1. UDP galactose:undecaprenyl-phosphate galactose phosphotransferase, EC 2.7.8.6
   UDP-galactose + Undecaprenylphosphate ⇌ UMP + alpha-D-Galactosyl-diphosphoundecaprenol  (cytosol)
   Genes: 1423758_._3_._peg_._849

Polycyclic aromatic hydrocarbon degradation
1. rxn03921, EC 1.2.1.-
   H2O + NAD + 1-Hydroxy-2-naphthaldehyde ⇌ NADH + 2 H+ + 1-Hydroxy-2-naphthoate  (cytosol)
   Genes: 1423758_._3_._peg_._159
2. 2-formylbenzoate:NAD+ oxidoreductase, EC 1.2.1.78
   H2O + NAD + o-Formylbenzoic acid ⇌ NADH + 2 H+ + Phthalate  (cytosol)
   Genes: 1423758_._3_._peg_._159

Lysine degradation
1. 6-Amino-2-oxohexanoate cyclation
   2-Oxo-6-aminocaproate → H2O + H+ + delta1-Piperideine-2-carboxylate  (cytosol)

Chloroalkane and chloroalkene degradation
1. trans-3-Chloro-2-propene-1-ol:NAD+ oxidoreductase, EC 1.1.1.1
   NAD + trans-3-Chloro-2-propene-1-ol ⇌ NADH + H+ + 3-Chloroallyl aldehyde  (cytosol)
   Genes: 1423758_._3_._peg_._662 or 1423758_._3_._peg_._962
2. cis-3-Chloro-2-propene-1-ol:NAD+ oxidoreductase, EC 1.1.1.1
   NAD + cis-3-Chloro-2-propene-1-ol ⇌ NADH + H+ + cis-3-Chloroallyl aldehyde  (cytosol)
   Genes: 1423758_._3_._peg_._662 or 1423758_._3_._peg_._962

Flavone and flavonol biosynthesis
1. S-Adenosyl-L-methionine:5,7,4'-trihydroxyflavone 4'-O-methyltransferase, EC 2.1.1.75
   S-Adenosyl-L-methionine + Apigenin ⇌ S-Adenosyl-homocysteine + H+ + Acacetin  (cytosol)
   Genes: 1423758_._3_._peg_._216

Butanoate metabolism
1. (R)-Acetoin racemase, EC 5.1.2.4
   ACTN ⇌ (S)-Acetoin  (cytosol)
   Genes: 1423758_._3_._peg_._865

rubber biosynthesis
1. Farnesyl diphosphate:Isopentenyl diphosphate farnesyl cistransferase, EC 2.5.1.-
   Isopentenyldiphosphate + Farnesyldiphosphate → PPi + H+ + trans,trans,cis-Geranylgeranyl diphosphate  (cytosol)
   Genes: 1423758_._3_._peg_._209

Nitrogen metabolism
1. nitrite:NADP+ oxidoreductase, EC 1.7.1.2, 1.7.1.3
   H2O + NADP + Nitrite ⇌ NADPH + H+ + Nitrate  (cytosol)
   Genes: 1423758_._3_._peg_._1436

sophoraflavanone G biosynthesis
1. dimethylallyl-diphosphate:leachianone-G 2''-dimethylallyltransferase, EC 2.5.1.71
   DMAPP + Leachianone G ⇌ PPi + H+ + Sophoraflavanone G  (cytosol)
   Genes: 1423758_._3_._peg_._987

Fatty Acid Degradation
1. primary_alcohol:NAD+ oxidoreductase, EC 1.1.1.1, 1.1.1.71
   NAD + 1-Alcohol ⇌ NADH + H+ + RCHO  (cytosol)
   Genes: 1423758_._3_._peg_._662 or 1423758_._3_._peg_._962

heterolactic fermentation
1. rxn11040, EC 1.1.1.343, 1.1.1.44
   NAD + 6-Phospho-D-gluconate ⇌ NADH + CO2 + D-Ribulose5-phosphate  (cytosol)
   Genes: 1423758_._3_._peg_._1730

ATP biosynthesis
1. F(1)-ATPase, EC 3.6.3.14, 7.1.2.2
   ADP [cytosol] + Phosphate [cytosol] + 4 H+ [extracellular] ⇌ H2O [cytosol] + ATP [cytosol] + 3 H+ [cytosol]
   Genes: 1423758_._3_._peg_._370 and 1423758_._3_._peg_._371 and 1423758_._3_._peg_._372 and 1423758_._3_._peg_._373 and 1423758_._3_._peg_._374

D-Alanine metabolism
1. alanine racemase, EC 5.1.1.1
   L-Alanine ⇌ D-Alanine  (cytosol)
   Genes: 1423758_._3_._peg_._1310 or 1423758_._3_._peg_._1551
2. D-AlanineD-Alanine ligase (ADP-forming), EC 6.3.2.4
   ATP + 2 D-Alanine → ADP + Phosphate + H+ + Ala-Ala  (cytosol)

Citrate cycle (TCA cycle)
1. (S)-malate hydro-lyase (fumarate-forming), EC 4.2.1.2
   L-Malate ⇌ H2O + Fumarate  (cytosol)
   Genes: 1423758_._3_._peg_._1138

Lipopolysaccharide biosynthesis
1. CTP:3-deoxy-D-manno-octulosonate cytidylyltransferase, EC 2.7.7.38
   CTP + KDO → PPi + H+ + CMP-KDO  (cytosol)
   Genes: 1423758_._3_._peg_._208

superpathway of methylglyoxal degradation
1. D-lactate dehydrogenase, EC 1.1.-.-, 1.1.2.4, 1.1.5.-
   D-Lactate + Ubiquinone-8 → Pyruvate + Ubiquinol-8  (cytosol)
   Genes: 1423758_._3_._peg_._1795

dibenzothiophene desulfurization
1. 2'-hydroxybiphenyl-2-sulfinate sulfohydrolase, EC 3.13.1.3
   H2O + 2'-Hydroxybiphenyl-2-sulfinate ⇌ Sulfite + 2-Biphenylol  (cytosol)
   Genes: 1423758_._3_._peg_._688

lactose degradation II
1. 3-Ketolactose galactohydrolase, EC 3.2.1.23
   H2O + 3-Ketolactose ⇌ beta-D-Glucose + 3-Keto-beta-D-galactose  (cytosol)
   Genes: 1423758_._3_._peg_._1240

Carotenoid biosynthesis
1. violaxanthin-neoxanthin isomerase (epoxide-opening), EC 5.3.99.9
   Violaxanthin ⇌ Neoxanthin  (cytosol)
   Genes: 1423758_._3_._peg_._1226 or 1423758_._3_._peg_._1381
2. violaxanthin-neoxanthin isomerase (epoxide-opening), EC 5.3.99.9
   9'-cis-Neoxanthin ⇌ 9-cis-Violaxanthin  (cytosol)
   Genes: 1423758_._3_._peg_._1226 or 1423758_._3_._peg_._1381

Cyanoamino acid metabolism
1. (Z)-phenylacetaldehyde-oxime hydro-lyase, EC 4.99.1.7
   (Z)-Phenylacetaldehyde oxime ⇌ H2O + Benzyl cyanide  (cytosol)
   Genes: 1423758_._3_._peg_._1310

ophiobolin F biosynthesis
1. geranylgeranyl-diphosphate:isopentenyl-diphosphate transtransferase, EC 2.5.1.81
   Isopentenyldiphosphate + Geranylgeranyl diphosphate → PPi + H+ + pendp  (cytosol)
   Genes: 1423758_._3_._peg_._1400 or 1423758_._3_._peg_._1401

Glyoxylate and dicarboxylate metabolism
1. 2-Phosphoglycolate phosphohydrolase, EC 3.1.3.18
   H2O + 2-Phosphoglycolate → Phosphate + Glycolate  (cytosol)
   Genes: 1423758_._3_._peg_._744
2. hydroxypyruvate carboxy-lyase (glycolaldehyde-forming), EC 4.1.1.40
   H+ + Hydroxypyruvate ⇌ CO2 + Glycolaldehyde  (cytosol)
   Genes: 1423758_._3_._peg_._659 or 1423758_._3_._peg_._660

Metabolism of xenobiotics by cytochrome P450
1. Trichloroethanol:NAD+ oxidoreductase, EC 1.1.1.1
   NADH + H+ + Chloral hydrate ⇌ H2O + NAD + Trichloroethanol  (cytosol)
   Genes: 1423758_._3_._peg_._662 or 1423758_._3_._peg_._962

Glycerolipid metabolism
1. ATP:glycerol 3-phosphotransferase, EC 2.7.1.30
   ATP + Glycerol ⇌ ADP + H+ + Glycerol-3-phosphate  (cytosol)
   Genes: 1423758_._3_._peg_._691
2. Glycerol:NAD+ oxidoreductase, EC 1.1.1.-, 1.1.1.1, 1.1.1.21
   NAD + Glycerol ⇌ NADH + H+ + D-Glyceraldehyde  (cytosol)
   Genes: 1423758_._3_._peg_._662 or 1423758_._3_._peg_._962

Glycosphingolipid biosynthesis - ganglio series
1. CMP-N-acetylneuraminate:alpha-N-acetylneuraminyl-2,3-beta-D-galactoside alpha-2,8-N-acetylneuraminyltransferase, EC 2.4.99.8
   CMP-N-acetylneuraminate + GM3 ⇌ CMP + H+ + GD3  (cytosol)
   Genes: 1423758_._3_._peg_._878
2. D-Galactosyl-N-acetyl-D-galactosaminyl-(N-acetylneuraminyl)-D- galactosyl-D-glucosylceramide galactohydrolase, EC 3.2.1.23
   H2O + GM1 ⇌ Galactose + GM2  (cytosol)
   Genes: 1423758_._3_._peg_._1240

Benzoate degradation
1. 4-Carboxymuconolactone carboxy-lyase, EC 4.1.1.44
   H+ + 4-Carboxymuconolactone → CO2 + 3-oxoadipate-enol-lactone  (cytosol)
   Genes: 1423758_._3_._peg_._659 or 1423758_._3_._peg_._660
2. 4-hydroxybenzoate,NADPH:oxygen oxidoreductase (1-hydroxylating, decarboxylating), EC 1.14.13.64
   H2O + NADP + CO2 + Quinol → NADPH + O2 + 2 H+ + 4-Hydroxybenzoate  (cytosol)

L-lysine biosynthesis V
1. rxn04658, EC 1.2.1.-
   NADPH + H+ + N2-Acetyl-L-aminoadipyl-delta-phosphate → NADP + Phosphate + N2-Acetyl-L-aminoadipate semialdehyde  (cytosol)
   Genes: 1423758_._3_._peg_._159

Drug metabolism - other enzymes
1. 5'-deoxy-5-fluorocytidine aminohydrolase, EC 3.5.4.5
   H2O + H+ + 5'-Deoxy-5-fluorocytidine ⇌ NH3 + Doxifluridine  (cytosol)
   Genes: 1423758_._3_._peg_._881

C5-Branched dibasic acid metabolism
1. methyloxaloacetate carboxy-lyase (2-oxobutanoate-forming), EC 4.1.1.3
   CO2 + 2-Oxobutyrate ⇌ H+ + Methyloxaloacetate  (cytosol)
   Genes: 1423758_._3_._peg_._1643

sedoheptulose bisphosphate bypass
1. ATP:Sedoheptulose 7-phosphate 1-phosphotransferase, EC 2.7.1.11
   ATP + Sedoheptulose7-phosphate ⇌ ADP + H+ + Sedoheptulose 1,7-bisphosphate  (cytosol)
   Genes: 1423758_._3_._peg_._102 or (1423758_._3_._peg_._1850 or 1423758_._3_._peg_._1851)

pentose phosphate pathway (oxidative branch) I
1. D-glucose-6-phosphate:NADP+ 1-oxidoreductase, EC 1.1.1.363, 1.1.1.49
   NADP + D-glucose-6-phosphate ⇌ NADPH + H+ + 6-phospho-D-glucono-1-5-lactone  (cytosol)
   Genes: 1423758_._3_._peg_._1458

Folate biosynthesis
1. 7,8-dihydropteroate:L-glutamate ligase (ADP-forming), EC 6.3.2.12, 6.3.2.17
   ATP + L-Glutamate + Dihydropteroate → ADP + Phosphate + H+ + Dihydrofolate  (cytosol)
   Genes: 1423758_._3_._peg_._349 and 1423758_._3_._peg_._349
2. Tetrahydrofolate:L-glutamate gamma-ligase (ADP-forming), EC 6.3.2.17
   ATP + L-Glutamate + Tetrahydrofolate → ADP + Phosphate + H+ + THF-L-glutamate  (cytosol)
   Genes: 1423758_._3_._peg_._349 and 1423758_._3_._peg_._349

superpathway of pentose and pentitol degradation
1. D-Arabinonate hydro-lyase, EC 4.2.1.5
   D-Arabinonate ⇌ H2O + 2-Dehydro-3-deoxy-D-xylonate  (cytosol)
   Genes: 1423758_._3_._peg_._746

superpathway of chorismate metabolism
1. 1,4-dihydroxy-2-naphthoate octaprenyltransferase, EC 2.5.1.74
   1-4-Dihydroxy-2-naphthoate + Farnesylfarnesylgeraniol → CO2 + PPi + 2-Demethylmenaquinol 8  (cytosol)
2. S-adenosylmethione:2-demthylmenaquinole methyltransferase (menaquinone 8), EC 2.1.1.163
   S-Adenosyl-L-methionine + 2-Demethylmenaquinol 8 → S-Adenosyl-homocysteine + H+ + Menaquinol 8  (cytosol)

Fatty acid biosynthesis
1. FabH, EC 2.3.1.180
   CoA + CO2 + Acetoacetyl-ACP → Acetyl-CoA + Malonyl-acyl-carrierprotein-  (cytosol)
2. fatty-acyl-ACP hydrolase, EC 3.1.2.14
   ocdca + ACP → H2O + Octadecanoyl-ACP  (cytosol)

glycine betaine biosynthesis IV (from glycine)
1. S-adenosyl-L-methionine:N,N-dimethylglycine N-methyltransferase, EC 2.1.1.-, 2.1.1.157, 2.1.1.161
   S-Adenosyl-homocysteine + H+ + BET → S-Adenosyl-L-methionine + Dimethylglycine  (cytosol)
2. S-adenosyl-L-methionine:sarcosine N-methyltransferase, EC 2.1.1.-, 2.1.1.156, 2.1.1.157
   S-Adenosyl-homocysteine + H+ + Dimethylglycine → S-Adenosyl-L-methionine + Sarcosine  (cytosol)

enterobacterial common antigen biosynthesis
1. UDP-N-acetyl-D-glucosamine:undecaprenyl-phosphate N-acetyl-D-glucosamine phosphotransferase, EC 2.7.8.33
   UDP-N-acetylglucosamine + Undecaprenylphosphate → UMP + Undecaprenyl diphospho N-acetyl-glucosamine  (cytosol)

Valine, leucine and isoleucine biosynthesis
1. L-Isoleucine:NAD+ oxidoreductase(deaminating), EC 1.4.1.9
   H2O + NAD + L-Isoleucine → NADH + NH3 + H+ + 3MOP  (cytosol)

L-leucine degradation I
1. 4-methyl-2-oxopentanoate:NAD+ oxidoreductase (CoA-mehtylpropanoylating), EC 1.2.1.25
   NAD + CoA + 4MOP → NADH + CO2 + Isovaleryl-CoA  (cytosol)

superpathway of ergosterol biosynthesis I
1. Squalene synthase, EC 2.5.1.21
   NADP + 2 PPi + H+ + Supraene → NADPH + 2 Farnesyldiphosphate  (cytosol)

Valine, leucine and isoleucine degradation
1. L-leucine:NAD+ oxidoreductase(deaminating), EC 1.4.1.9
   H2O + NAD + L-Leucine → NADH + NH3 + H+ + 4MOP  (cytosol)

L-isoleucine degradation I
1. (S)-3-methyl-2-oxopentanoate:NAD+ 2-oxidoreductase (CoA-methylbutanoylating), EC 1.2.1.-, 1.2.1.25
   NAD + CoA + 3MOP → NADH + CO2 + 2-Methylbutyryl-CoA  (cytosol)